Fatty acid metabolism - Pasteurella multocida ATCC 43137
KEGG pathway pmul01212
Organism: Pasteurella multocida ATCC 43137 (Prokaryotes > Bacteria > other Gammaproteobacteria > Pasteurella)
Derived from the reference map by orthology, which does not show that the pathway is active here.
Class: Pathway map

Fatty acid biosynthesis, elongation (module M00083, complete in this genome):
(1) Acetyl-[acyl-carrier protein] + Malonyl-[acyl-carrier protein] => Acetoacetyl-[acp]. Acetyl-[acyl-carrier protein] + Malonyl-[acyl-carrier protein] <=> Acetoacetyl-[acp] + CO2 + Acyl-carrier protein (R04355, EC 2.3.1.41). Catalysed by 3-oxoacyl-[acyl-carrier-protein] synthase I: DR93_1113.
(2) Acetoacetyl-[acp] => (3R)-3-Hydroxybutanoyl-[acyl-carrier protein]. (3R)-3-Hydroxybutanoyl-[acyl-carrier protein] + NADP+ <=> Acetoacetyl-[acp] + NADPH + H+ (R04533, EC 1.1.1.100). Catalysed by 3-oxoacyl-[acyl-carrier protein] reductase: fabG (DR93_18).
(3) (3R)-3-Hydroxybutanoyl-[acyl-carrier protein] => But-2-enoyl-[acyl-carrier protein]. (3R)-3-Hydroxybutanoyl-[acyl-carrier protein] <=> But-2-enoyl-[acyl-carrier protein] + H2O (R04428, EC 4.2.1.59). Catalysed by 3-hydroxyacyl-[acyl-carrier protein] dehydratase / trans-2-decenoyl-[acyl-carrier protein] isomerase: fabA (DR93_1264); 3-hydroxyacyl-[acyl-carrier-protein] dehydratase: fabZ (DR93_2104).
(4) But-2-enoyl-[acyl-carrier protein] => Butyryl-[acp]. Butyryl-[acp] + NAD+ <=> But-2-enoyl-[acyl-carrier protein] + NADH + H+ (R04429, EC 1.3.1.9). Catalysed by enoyl-[acyl-carrier protein] reductase I: fabI (DR93_1884). Alternatively: Butyryl-[acp] + NADP+ <=> But-2-enoyl-[acyl-carrier protein] + NADPH + H+ (R04430, EC 1.3.1.10). Catalysed by enoyl-[acyl-carrier protein] reductase I: fabI.
(5) Butyryl-[acp] + Malonyl-[acyl-carrier protein] => 3-Oxohexanoyl-[acp]. Butyryl-[acp] + Malonyl-[acyl-carrier protein] <=> 3-Oxohexanoyl-[acp] + CO2 + Acyl-carrier protein (R04952, EC 2.3.1.41). Catalysed by 3-oxoacyl-[acyl-carrier-protein] synthase I: DR93_1113.
(6) 3-Oxohexanoyl-[acp] => (3R)-3-Hydroxyhexanoyl-[acyl-carrier protein]. (3R)-3-Hydroxyhexanoyl-[acyl-carrier protein] + NADP+ <=> 3-Oxohexanoyl-[acp] + NADPH + H+ (R04953, EC 1.1.1.100). Catalysed by 3-oxoacyl-[acyl-carrier protein] reductase: fabG.
(7) (3R)-3-Hydroxyhexanoyl-[acyl-carrier protein] => trans-Hex-2-enoyl-[acp]. (3R)-3-Hydroxyhexanoyl-[acyl-carrier protein] <=> trans-Hex-2-enoyl-[acp] + H2O (R04954, EC 4.2.1.59). Catalysed by 3-hydroxyacyl-[acyl-carrier protein] dehydratase / trans-2-decenoyl-[acyl-carrier protein] isomerase: fabA; 3-hydroxyacyl-[acyl-carrier-protein] dehydratase: fabZ.
(8) trans-Hex-2-enoyl-[acp] => Hexanoyl-[acp]. Hexanoyl-[acp] + NAD+ <=> trans-Hex-2-enoyl-[acp] + NADH + H+ (R04955, EC 1.3.1.9). Catalysed by enoyl-[acyl-carrier protein] reductase I: fabI. Alternatively: Hexanoyl-[acp] + NADP+ <=> trans-Hex-2-enoyl-[acp] + NADPH + H+ (R04956, EC 1.3.1.10). Catalysed by enoyl-[acyl-carrier protein] reductase I: fabI.
(9) Hexanoyl-[acp] + Malonyl-[acyl-carrier protein] => 3-Oxooctanoyl-[acp]. Hexanoyl-[acp] + Malonyl-[acyl-carrier protein] <=> 3-Oxooctanoyl-[acp] + CO2 + Acyl-carrier protein (R04957, EC 2.3.1.41). Catalysed by 3-oxoacyl-[acyl-carrier-protein] synthase I: DR93_1113.
(10) 3-Oxooctanoyl-[acp] => (3R)-3-Hydroxyoctanoyl-[acyl-carrier protein]. (3R)-3-Hydroxyoctanoyl-[acyl-carrier protein] + NADP+ <=> 3-Oxooctanoyl-[acp] + NADPH + H+ (R04536, EC 1.1.1.100). Catalysed by 3-oxoacyl-[acyl-carrier protein] reductase: fabG.
(11) (3R)-3-Hydroxyoctanoyl-[acyl-carrier protein] => trans-Oct-2-enoyl-[acp]. (3R)-3-Hydroxyoctanoyl-[acyl-carrier protein] <=> trans-Oct-2-enoyl-[acp] + H2O (R04537, EC 4.2.1.59). Catalysed by 3-hydroxyacyl-[acyl-carrier protein] dehydratase / trans-2-decenoyl-[acyl-carrier protein] isomerase: fabA; 3-hydroxyacyl-[acyl-carrier-protein] dehydratase: fabZ.
(12) trans-Oct-2-enoyl-[acp] => Octanoyl-[acp]. Octanoyl-[acp] + NAD+ <=> trans-Oct-2-enoyl-[acp] + NADH + H+ (R04958, EC 1.3.1.9). Catalysed by enoyl-[acyl-carrier protein] reductase I: fabI. Alternatively: Octanoyl-[acp] + NADP+ <=> trans-Oct-2-enoyl-[acp] + NADPH + H+ (R04959, EC 1.3.1.10). Catalysed by enoyl-[acyl-carrier protein] reductase I: fabI.
(13) Octanoyl-[acp] + Malonyl-[acyl-carrier protein] => 3-Oxodecanoyl-[acp]. Octanoyl-[acp] + Malonyl-[acyl-carrier protein] <=> 3-Oxodecanoyl-[acp] + CO2 + Acyl-carrier protein (R04960, EC 2.3.1.41). Catalysed by 3-oxoacyl-[acyl-carrier-protein] synthase I: DR93_1113.
(14) 3-Oxodecanoyl-[acp] => (3R)-3-Hydroxydecanoyl-[acyl-carrier protein]. (3R)-3-Hydroxydecanoyl-[acyl-carrier protein] + NADP+ <=> 3-Oxodecanoyl-[acp] + NADPH (R04534, EC 1.1.1.100). Catalysed by 3-oxoacyl-[acyl-carrier protein] reductase: fabG.
(15) (3R)-3-Hydroxydecanoyl-[acyl-carrier protein] => trans-Dec-2-enoyl-[acp]. (3R)-3-Hydroxydecanoyl-[acyl-carrier protein] <=> trans-Dec-2-enoyl-[acp] + H2O (R04535, EC 4.2.1.59). Catalysed by 3-hydroxyacyl-[acyl-carrier protein] dehydratase / trans-2-decenoyl-[acyl-carrier protein] isomerase: fabA; 3-hydroxyacyl-[acyl-carrier-protein] dehydratase: fabZ.
(16) trans-Dec-2-enoyl-[acp] => Decanoyl-[acp]. Decanoyl-[acp] + NAD+ <=> trans-Dec-2-enoyl-[acp] + NADH + H+ (R04961, EC 1.3.1.9). Catalysed by enoyl-[acyl-carrier protein] reductase I: fabI. Alternatively: Decanoyl-[acp] + NADP+ <=> trans-Dec-2-enoyl-[acp] + NADPH + H+ (R04962, EC 1.3.1.10). Catalysed by enoyl-[acyl-carrier protein] reductase I: fabI.
(17) Decanoyl-[acp] + Malonyl-[acyl-carrier protein] => 3-Oxododecanoyl-[acp]. Decanoyl-[acp] + Malonyl-[acyl-carrier protein] <=> 3-Oxododecanoyl-[acp] + CO2 + Acyl-carrier protein (R04963, EC 2.3.1.41). Catalysed by 3-oxoacyl-[acyl-carrier-protein] synthase I: DR93_1113.
(18) 3-Oxododecanoyl-[acp] => (3R)-3-Hydroxydodecanoyl-[acyl-carrier protein]. (3R)-3-Hydroxydodecanoyl-[acyl-carrier protein] + NADP+ <=> 3-Oxododecanoyl-[acp] + NADPH + H+ (R04964, EC 1.1.1.100). Catalysed by 3-oxoacyl-[acyl-carrier protein] reductase: fabG.
(19) (3R)-3-Hydroxydodecanoyl-[acyl-carrier protein] => trans-Dodec-2-enoyl-[acp]. (3R)-3-Hydroxydodecanoyl-[acyl-carrier protein] <=> trans-Dodec-2-enoyl-[acp] + H2O (R04965, EC 4.2.1.59). Catalysed by 3-hydroxyacyl-[acyl-carrier protein] dehydratase / trans-2-decenoyl-[acyl-carrier protein] isomerase: fabA; 3-hydroxyacyl-[acyl-carrier-protein] dehydratase: fabZ.
(20) trans-Dodec-2-enoyl-[acp] => Dodecanoyl-[acyl-carrier protein]. Dodecanoyl-[acyl-carrier protein] + NAD+ <=> trans-Dodec-2-enoyl-[acp] + NADH + H+ (R04724, EC 1.3.1.9). Catalysed by enoyl-[acyl-carrier protein] reductase I: fabI. Alternatively: Dodecanoyl-[acyl-carrier protein] + NADP+ <=> trans-Dodec-2-enoyl-[acp] + NADPH + H+ (R04725, EC 1.3.1.10). Catalysed by enoyl-[acyl-carrier protein] reductase I: fabI.
(21) Dodecanoyl-[acyl-carrier protein] + Malonyl-[acyl-carrier protein] => 3-Oxotetradecanoyl-[acp]. Dodecanoyl-[acyl-carrier protein] + Malonyl-[acyl-carrier protein] <=> 3-Oxotetradecanoyl-[acp] + CO2 + Acyl-carrier protein (R04726, EC 2.3.1.41). Catalysed by 3-oxoacyl-[acyl-carrier-protein] synthase I: DR93_1113.
(22) 3-Oxotetradecanoyl-[acp] => (3R)-3-Hydroxytetradecanoyl-[acyl-carrier protein]. (3R)-3-Hydroxytetradecanoyl-[acyl-carrier protein] + NADP+ <=> 3-Oxotetradecanoyl-[acp] + NADPH + H+ (R04566, EC 1.1.1.100). Catalysed by 3-oxoacyl-[acyl-carrier protein] reductase: fabG.
(23) (3R)-3-Hydroxytetradecanoyl-[acyl-carrier protein] => trans-Tetradec-2-enoyl-[acp]. (3R)-3-Hydroxytetradecanoyl-[acyl-carrier protein] <=> trans-Tetradec-2-enoyl-[acp] + H2O (R04568, EC 4.2.1.59). Catalysed by 3-hydroxyacyl-[acyl-carrier protein] dehydratase / trans-2-decenoyl-[acyl-carrier protein] isomerase: fabA; 3-hydroxyacyl-[acyl-carrier-protein] dehydratase: fabZ.
(24) trans-Tetradec-2-enoyl-[acp] => Tetradecanoyl-[acp]. Tetradecanoyl-[acp] + NAD+ <=> trans-Tetradec-2-enoyl-[acp] + NADH + H+ (R04966, EC 1.3.1.9). Catalysed by enoyl-[acyl-carrier protein] reductase I: fabI. Alternatively: Tetradecanoyl-[acp] + NADP+ <=> trans-Tetradec-2-enoyl-[acp] + NADPH + H+ (R04967, EC 1.3.1.10). Catalysed by enoyl-[acyl-carrier protein] reductase I: fabI.
(25) Tetradecanoyl-[acp] + Malonyl-[acyl-carrier protein] => 3-Oxohexadecanoyl-[acp]. Tetradecanoyl-[acp] + Malonyl-[acyl-carrier protein] <=> 3-Oxohexadecanoyl-[acp] + CO2 + Acyl-carrier protein (R04968, EC 2.3.1.41). Catalysed by 3-oxoacyl-[acyl-carrier-protein] synthase I: DR93_1113.
(26) 3-Oxohexadecanoyl-[acp] => (3R)-3-Hydroxypalmitoyl-[acyl-carrier protein]. (3R)-3-Hydroxypalmitoyl-[acyl-carrier protein] + NADP+ <=> 3-Oxohexadecanoyl-[acp] + NADPH + H+ (R04543, EC 1.1.1.100). Catalysed by 3-oxoacyl-[acyl-carrier protein] reductase: fabG.
(27) (3R)-3-Hydroxypalmitoyl-[acyl-carrier protein] => trans-Hexadec-2-enoyl-[acp]. (3R)-3-Hydroxypalmitoyl-[acyl-carrier protein] <=> trans-Hexadec-2-enoyl-[acp] + H2O (R04544, EC 4.2.1.59). Catalysed by 3-hydroxyacyl-[acyl-carrier protein] dehydratase / trans-2-decenoyl-[acyl-carrier protein] isomerase: fabA; 3-hydroxyacyl-[acyl-carrier-protein] dehydratase: fabZ.
(28) trans-Hexadec-2-enoyl-[acp] => Hexadecanoyl-[acp]. Hexadecanoyl-[acp] + NAD+ <=> trans-Hexadec-2-enoyl-[acp] + NADH + H+ (R04969, EC 1.3.1.9). Catalysed by enoyl-[acyl-carrier protein] reductase I: fabI. Alternatively: Hexadecanoyl-[acp] + NADP+ <=> trans-Hexadec-2-enoyl-[acp] + NADPH + H+ (R04970, EC 1.3.1.10). Catalysed by enoyl-[acyl-carrier protein] reductase I: fabI.

Fatty acid biosynthesis, initiation (module M00082, complete in this genome):
(1) Acetyl-CoA => Malonyl-CoA. ATP + Acetyl-CoA + HCO3- <=> ADP + Orthophosphate + Malonyl-CoA (R00742, EC 6.4.1.2). Catalysed by acetyl-CoA carboxylase, biotin carboxylase subunit: accC (DR93_873); acetyl-CoA carboxylase carboxyl transferase subunit alpha: accA (DR93_1770); acetyl-CoA carboxylase carboxyl transferase subunit beta: accD (DR93_1466); acetyl-CoA carboxylase biotin carboxyl carrier protein: accB (DR93_872).
(2) Malonyl-CoA => Malonyl-[acyl-carrier protein]. Malonyl-CoA + Acyl-carrier protein <=> CoA + Malonyl-[acyl-carrier protein] (R01626, EC 2.3.1.39). Catalysed by [acyl-carrier-protein] S-malonyltransferase: fabD (DR93_19).
(3) From the substrate of step 1: Acetyl-CoA => Acetyl-[acyl-carrier protein]. Reaction R01624. No gene is listed for this step.
(4) Acetyl-[acyl-carrier protein] + Malonyl-[acyl-carrier protein] => Acetoacetyl-[acp]. Reaction R04355 (DR93_1113), as in step 1 of module M00083.
Alternative to steps 3-4: Acetyl-CoA + Malonyl-[acyl-carrier protein] => Acetoacetyl-[acp]. Acetyl-CoA + Malonyl-[acyl-carrier protein] <=> Acetoacetyl-[acp] + CoA + CO2 (R10707, EC 2.3.1.180). Catalysed by 3-oxoacyl-[acyl-carrier-protein] synthase III: fabH (DR93_20).

Further reactions:
Hexadecanoic acid => Palmitoyl-CoA. ATP + Hexadecanoic acid + CoA <=> AMP + Palmitoyl-CoA + Diphosphate (R01280, EC 6.2.1.3). Catalysed by long-chain-fatty-acid---CoA ligase: DR93_1057, DR93_1537.
Hexadecanoyl-[acp] => 3-Oxostearoyl-[acp]. Hexadecanoyl-[acp] + Malonyl-[acyl-carrier protein] <=> 3-Oxostearoyl-[acp] + Acyl-carrier protein + CO2 (R07762, EC 2.3.1.41). Catalysed by 3-oxoacyl-[acyl-carrier-protein] synthase I: DR93_1113.
3-Oxostearoyl-[acp] => (3R)-3-Hydroxyoctadecanoyl-[acyl-carrier protein]. 3-Oxostearoyl-[acp] + NADPH + H+ <=> (3R)-3-Hydroxyoctadecanoyl-[acyl-carrier protein] + NADP+ (R07763, EC 1.1.1.100). Catalysed by 3-oxoacyl-[acyl-carrier protein] reductase: fabG.
(3R)-3-Hydroxyoctadecanoyl-[acyl-carrier protein] => (2E)-Octadecenoyl-[acp]. (3R)-3-Hydroxyoctadecanoyl-[acyl-carrier protein] <=> (2E)-Octadecenoyl-[acp] + H2O (R07764, EC 2.3.1.-, 4.2.1.-). Catalysed by 3-hydroxyacyl-[acyl-carrier-protein] dehydratase: fabZ.
(2E)-Octadecenoyl-[acp] => Octadecanoyl-[acyl-carrier protein]. (2E)-Octadecenoyl-[acp] + NADH + H+ <=> Octadecanoyl-[acyl-carrier protein] + NAD+ (R07765, EC 1.3.1.9). Catalysed by enoyl-[acyl-carrier protein] reductase I: fabI.

Modules complete in this genome:
beta-Oxidation, acyl-CoA synthesis (M00086)
Fatty acid biosynthesis, initiation (M00082)
Fatty acid biosynthesis, elongation (M00083)
